One subsystem of Model Exported from COBRA Toolbox (emilpaulitz/PCM), a genome-scale metabolic model of an organism or community that the file does not name: 5926 reactions and 125 genes (part 198 of 223).

reaction | equation | compartment | EC | gene rule | PMID
photosystem II | 2 H2O, water [chloroplast] + 4 H+, proton [chloroplast] + 4 Photon [chloroplast] + 2 Plastoquinone-9 [chloroplast] + 0.00847227 prot_G00024 [chloroplast] + 0.00585607 prot_G00137 [chloroplast] + 0.00852701 prot_G00232 [chloroplast] + 0.0043989 prot_G00284 [chloroplast] + 0.00411388 prot_G00503 [chloroplast] + 0.00354605 prot_G00579 [chloroplast] + 0.0105973 prot_G00800 [chloroplast] + 0.00334461 prot_G00816 [chloroplast] + 0.00747528 prot_G01199 [chloroplast] + 0.0162694 prot_G01576 [chloroplast] + 0.0266649 prot_G01619 [chloroplast] + 0.0033811 prot_G01636 [chloroplast] + 0.0118793 prot_G01726 [chloroplast] + 0.0144323 prot_P56761 [chloroplast] + 0.00342562 prot_P56779 [chloroplast] + 0.00150243 prot_P56781 [chloroplast] + 0.0025454 prot_P56782 [chloroplast] + 0.00239724 prot_P56790 [chloroplast] + 0.00163125 prot_P60129 [chloroplast] + 0.00139477 prot_P61839 [chloroplast] + 0.00161446 prot_P62095 [chloroplast] + 0.00152104 prot_P62100 [chloroplast] + 0.00138054 prot_P62109 [chloroplast] + 0.00172321 prot_P62113 [chloroplast] => O2, oxygen [chloroplast] + 4 H+, proton [thylakoidLumen] + 2 Plastoquinol-9 [chloroplast] | several | 1.10.3.9 | ATTanz_1_CG10040 and ATTanz_1_CG10500 and ATTanz_1_CG10730 and ATTanz_1_CG11040 and ATTanz_1_1G15490 and ATTanz_1_1G42390 and ATTanz_1_1G59910 and ATTanz_1_1G70640 and ATTanz_1_2G14190 and ATTanz_1_2G29960 and ATTanz_1_3G30260 and ATTanz_1_3G46540 and ATTanz_1_4G14150 and AtCg00070 and AtCg00080 and AtCg00220 and AtCg00270 and AtCg00300 and AtCg00550 and AtCg00560 and AtCg00570 and AtCg00580 and AtCg00690 and AtCg00700 | -
photosystem II | 2 H2O, water [chloroplast] + 4 H+, proton [chloroplast] + 4 Photon [chloroplast] + 2 Plastoquinone-9 [chloroplast] + 0.00847227 prot_G00024 [chloroplast] + 0.00585607 prot_G00137 [chloroplast] + 0.00852701 prot_G00232 [chloroplast] + 0.0043989 prot_G00284 [chloroplast] + 0.00411388 prot_G00503 [chloroplast] + 0.00354605 prot_G00579 [chloroplast] + 0.0105973 prot_G00800 [chloroplast] + 0.00334461 prot_G00816 [chloroplast] + 0.00747528 prot_G01199 [chloroplast] + 0.0033811 prot_G01568 [chloroplast] + 0.0162694 prot_G01576 [chloroplast] + 0.0266649 prot_G01696 [chloroplast] + 0.0118793 prot_G01726 [chloroplast] + 0.0144323 prot_P56761 [chloroplast] + 0.00342562 prot_P56779 [chloroplast] + 0.00150243 prot_P56781 [chloroplast] + 0.0025454 prot_P56782 [chloroplast] + 0.00239724 prot_P56790 [chloroplast] + 0.00163125 prot_P60129 [chloroplast] + 0.00139477 prot_P61839 [chloroplast] + 0.00161446 prot_P62095 [chloroplast] + 0.00152104 prot_P62100 [chloroplast] + 0.00138054 prot_P62109 [chloroplast] + 0.00172321 prot_P62113 [chloroplast] => O2, oxygen [chloroplast] + 4 H+, proton [thylakoidLumen] + 2 Plastoquinol-9 [chloroplast] | several | 1.10.3.9 | ATTanz_1_CG10040 and ATTanz_1_CG10590 and ATTanz_1_CG10730 and ATTanz_1_CG10940 and ATTanz_1_1G15490 and ATTanz_1_1G42390 and ATTanz_1_1G59910 and ATTanz_1_1G70640 and ATTanz_1_2G14190 and ATTanz_1_2G29960 and ATTanz_1_3G30260 and ATTanz_1_3G46540 and ATTanz_1_4G14150 and AtCg00070 and AtCg00080 and AtCg00220 and AtCg00270 and AtCg00300 and AtCg00550 and AtCg00560 and AtCg00570 and AtCg00580 and AtCg00690 and AtCg00700 | -
photosystem II | 2 H2O, water [chloroplast] + 4 H+, proton [chloroplast] + 4 Photon [chloroplast] + 2 Plastoquinone-9 [chloroplast] + 0.00847227 prot_G00024 [chloroplast] + 0.00585607 prot_G00137 [chloroplast] + 0.00852701 prot_G00232 [chloroplast] + 0.0043989 prot_G00284 [chloroplast] + 0.00411388 prot_G00503 [chloroplast] + 0.00354605 prot_G00579 [chloroplast] + 0.0105973 prot_G00800 [chloroplast] + 0.00334461 prot_G00816 [chloroplast] + 0.00747528 prot_G01199 [chloroplast] + 0.0033811 prot_G01568 [chloroplast] + 0.0162694 prot_G01576 [chloroplast] + 0.0118793 prot_G01706 [chloroplast] + 0.014829 prot_G01779 [chloroplast] + 0.0144323 prot_P56761 [chloroplast] + 0.00342562 prot_P56779 [chloroplast] + 0.00150243 prot_P56781 [chloroplast] + 0.0025454 prot_P56782 [chloroplast] + 0.00239724 prot_P56790 [chloroplast] + 0.00163125 prot_P60129 [chloroplast] + 0.00139477 prot_P61839 [chloroplast] + 0.00161446 prot_P62095 [chloroplast] + 0.00152104 prot_P62100 [chloroplast] + 0.00138054 prot_P62109 [chloroplast] + 0.00172321 prot_P62113 [chloroplast] => O2, oxygen [chloroplast] + 4 H+, proton [thylakoidLumen] + 2 Plastoquinol-9 [chloroplast] | several | 1.10.3.9 | ATTanz_1_CG10190 and ATTanz_1_CG10430 and ATTanz_1_CG10730 and ATTanz_1_CG10940 and ATTanz_1_1G15490 and ATTanz_1_1G42390 and ATTanz_1_1G59910 and ATTanz_1_1G70640 and ATTanz_1_2G14190 and ATTanz_1_2G29960 and ATTanz_1_3G30260 and ATTanz_1_3G46540 and ATTanz_1_4G14150 and AtCg00070 and AtCg00080 and AtCg00220 and AtCg00270 and AtCg00300 and AtCg00550 and AtCg00560 and AtCg00570 and AtCg00580 and AtCg00690 and AtCg00700 | -
photosystem II | 2 H2O, water [chloroplast] + 4 H+, proton [chloroplast] + 4 Photon [chloroplast] + 2 Plastoquinone-9 [chloroplast] + 0.00847227 prot_G00024 [chloroplast] + 0.00585607 prot_G00137 [chloroplast] + 0.00852701 prot_G00232 [chloroplast] + 0.0043989 prot_G00284 [chloroplast] + 0.00411388 prot_G00503 [chloroplast] + 0.00354605 prot_G00579 [chloroplast] + 0.0105973 prot_G00800 [chloroplast] + 0.00334461 prot_G00816 [chloroplast] + 0.00747528 prot_G01199 [chloroplast] + 0.0033811 prot_G01568 [chloroplast] + 0.0118793 prot_G01575 [chloroplast] + 0.0162694 prot_G01576 [chloroplast] + 0.0266649 prot_G01619 [chloroplast] + 0.0144323 prot_P56761 [chloroplast] + 0.00342562 prot_P56779 [chloroplast] + 0.00150243 prot_P56781 [chloroplast] + 0.0025454 prot_P56782 [chloroplast] + 0.00239724 prot_P56790 [chloroplast] + 0.00163125 prot_P60129 [chloroplast] + 0.00139477 prot_P61839 [chloroplast] + 0.00161446 prot_P62095 [chloroplast] + 0.00152104 prot_P62100 [chloroplast] + 0.00138054 prot_P62109 [chloroplast] + 0.00172321 prot_P62113 [chloroplast] => O2, oxygen [chloroplast] + 4 H+, proton [thylakoidLumen] + 2 Plastoquinol-9 [chloroplast] | several | 1.10.3.9 | ATTanz_1_CG10110 and ATTanz_1_CG10500 and ATTanz_1_CG10730 and ATTanz_1_CG10940 and ATTanz_1_1G15490 and ATTanz_1_1G42390 and ATTanz_1_1G59910 and ATTanz_1_1G70640 and ATTanz_1_2G14190 and ATTanz_1_2G29960 and ATTanz_1_3G30260 and ATTanz_1_3G46540 and ATTanz_1_4G14150 and AtCg00070 and AtCg00080 and AtCg00220 and AtCg00270 and AtCg00300 and AtCg00550 and AtCg00560 and AtCg00570 and AtCg00580 and AtCg00690 and AtCg00700 | -
photosystem II | 2 H2O, water [chloroplast] + 4 H+, proton [chloroplast] + 4 Photon [chloroplast] + 2 Plastoquinone-9 [chloroplast] + 0.00847227 prot_G00024 [chloroplast] + 0.00585607 prot_G00137 [chloroplast] + 0.00852701 prot_G00232 [chloroplast] + 0.0043989 prot_G00284 [chloroplast] + 0.00411388 prot_G00503 [chloroplast] + 0.00354605 prot_G00579 [chloroplast] + 0.0105973 prot_G00800 [chloroplast] + 0.00334461 prot_G00816 [chloroplast] + 0.00747528 prot_G01199 [chloroplast] + 0.0033811 prot_G01568 [chloroplast] + 0.0162694 prot_G01576 [chloroplast] + 0.0266649 prot_G01698 [chloroplast] + 0.0118793 prot_G01726 [chloroplast] + 0.0144323 prot_P56761 [chloroplast] + 0.00342562 prot_P56779 [chloroplast] + 0.00150243 prot_P56781 [chloroplast] + 0.0025454 prot_P56782 [chloroplast] + 0.00239724 prot_P56790 [chloroplast] + 0.00163125 prot_P60129 [chloroplast] + 0.00139477 prot_P61839 [chloroplast] + 0.00161446 prot_P62095 [chloroplast] + 0.00152104 prot_P62100 [chloroplast] + 0.00138054 prot_P62109 [chloroplast] + 0.00172321 prot_P62113 [chloroplast] => O2, oxygen [chloroplast] + 4 H+, proton [thylakoidLumen] + 2 Plastoquinol-9 [chloroplast] | several | 1.10.3.9 | ATTanz_1_CG10040 and ATTanz_1_CG10540 and ATTanz_1_CG10730 and ATTanz_1_CG10940 and ATTanz_1_1G15490 and ATTanz_1_1G42390 and ATTanz_1_1G59910 and ATTanz_1_1G70640 and ATTanz_1_2G14190 and ATTanz_1_2G29960 and ATTanz_1_3G30260 and ATTanz_1_3G46540 and ATTanz_1_4G14150 and AtCg00070 and AtCg00080 and AtCg00220 and AtCg00270 and AtCg00300 and AtCg00550 and AtCg00560 and AtCg00570 and AtCg00580 and AtCg00690 and AtCg00700 | -
photosystem II | 2 H2O, water [chloroplast] + 4 H+, proton [chloroplast] + 4 Photon [chloroplast] + 2 Plastoquinone-9 [chloroplast] + 0.00847227 prot_G00024 [chloroplast] + 0.00585607 prot_G00137 [chloroplast] + 0.00852701 prot_G00232 [chloroplast] + 0.0043989 prot_G00284 [chloroplast] + 0.00411388 prot_G00503 [chloroplast] + 0.00354605 prot_G00579 [chloroplast] + 0.00334461 prot_G00816 [chloroplast] + 0.00721216 prot_G01079 [chloroplast] + 0.0106338 prot_G01365 [chloroplast] + 0.0118793 prot_G01761 [chloroplast] + 0.0033811 prot_G01765 [chloroplast] + 0.0167511 prot_G01767 [chloroplast] + 0.014829 prot_G01779 [chloroplast] + 0.0144323 prot_P56761 [chloroplast] + 0.00342562 prot_P56779 [chloroplast] + 0.00150243 prot_P56781 [chloroplast] + 0.0025454 prot_P56782 [chloroplast] + 0.00239724 prot_P56790 [chloroplast] + 0.00163125 prot_P60129 [chloroplast] + 0.00139477 prot_P61839 [chloroplast] + 0.00161446 prot_P62095 [chloroplast] + 0.00152104 prot_P62100 [chloroplast] + 0.00138054 prot_P62109 [chloroplast] + 0.00172321 prot_P62113 [chloroplast] => O2, oxygen [chloroplast] + 4 H+, proton [thylakoidLumen] + 2 Plastoquinol-9 [chloroplast] | several | 1.10.3.9 | ATTanz_1_CG10430 and ATTanz_1_CG11350 and ATTanz_1_CG11360 and ATTanz_1_CG12230 and ATTanz_1_1G15490 and ATTanz_1_1G42390 and ATTanz_1_1G59910 and ATTanz_1_1G70640 and ATTanz_1_2G14190 and ATTanz_1_2G29960 and ATTanz_1_3G30260 and ATTanz_1_4G28350 and ATTanz_1_5G66040 and AtCg00070 and AtCg00080 and AtCg00220 and AtCg00270 and AtCg00300 and AtCg00550 and AtCg00560 and AtCg00570 and AtCg00580 and AtCg00690 and AtCg00700 | -
photosystem II | 2 H2O, water [chloroplast] + 4 H+, proton [chloroplast] + 4 Photon [chloroplast] + 2 Plastoquinone-9 [chloroplast] + 0.00847227 prot_G00024 [chloroplast] + 0.00585607 prot_G00137 [chloroplast] + 0.00852701 prot_G00232 [chloroplast] + 0.0043989 prot_G00284 [chloroplast] + 0.00411388 prot_G00503 [chloroplast] + 0.00354605 prot_G00579 [chloroplast] + 0.00334461 prot_G00816 [chloroplast] + 0.00721216 prot_G01079 [chloroplast] + 0.0106338 prot_G01365 [chloroplast] + 0.0118793 prot_G01575 [chloroplast] + 0.0266649 prot_G01696 [chloroplast] + 0.0170967 prot_G01731 [chloroplast] + 0.0033811 prot_G01740 [chloroplast] + 0.0144323 prot_P56761 [chloroplast] + 0.00342562 prot_P56779 [chloroplast] + 0.00150243 prot_P56781 [chloroplast] + 0.0025454 prot_P56782 [chloroplast] + 0.00239724 prot_P56790 [chloroplast] + 0.00163125 prot_P60129 [chloroplast] + 0.00139477 prot_P61839 [chloroplast] + 0.00161446 prot_P62095 [chloroplast] + 0.00152104 prot_P62100 [chloroplast] + 0.00138054 prot_P62109 [chloroplast] + 0.00172321 prot_P62113 [chloroplast] => O2, oxygen [chloroplast] + 4 H+, proton [thylakoidLumen] + 2 Plastoquinol-9 [chloroplast] | several | 1.10.3.9 | ATTanz_1_CG10110 and ATTanz_1_CG10590 and ATTanz_1_CG11160 and ATTanz_1_CG11450 and ATTanz_1_1G15490 and ATTanz_1_1G42390 and ATTanz_1_1G59910 and ATTanz_1_1G70640 and ATTanz_1_2G14190 and ATTanz_1_2G29960 and ATTanz_1_3G30260 and ATTanz_1_4G28350 and ATTanz_1_5G66040 and AtCg00070 and AtCg00080 and AtCg00220 and AtCg00270 and AtCg00300 and AtCg00550 and AtCg00560 and AtCg00570 and AtCg00580 and AtCg00690 and AtCg00700 | -
photosystem II | 2 H2O, water [chloroplast] + 4 H+, proton [chloroplast] + 4 Photon [chloroplast] + 2 Plastoquinone-9 [chloroplast] + 0.00847227 prot_G00024 [chloroplast] + 0.00585607 prot_G00137 [chloroplast] + 0.00852701 prot_G00232 [chloroplast] + 0.0043989 prot_G00284 [chloroplast] + 0.00411388 prot_G00503 [chloroplast] + 0.00354605 prot_G00579 [chloroplast] + 0.0105973 prot_G00800 [chloroplast] + 0.00334461 prot_G00816 [chloroplast] + 0.00747528 prot_G01199 [chloroplast] + 0.0162694 prot_G01576 [chloroplast] + 0.0033811 prot_G01636 [chloroplast] + 0.0118793 prot_G01726 [chloroplast] + 0.014829 prot_G01779 [chloroplast] + 0.0144323 prot_P56761 [chloroplast] + 0.00342562 prot_P56779 [chloroplast] + 0.00150243 prot_P56781 [chloroplast] + 0.0025454 prot_P56782 [chloroplast] + 0.00239724 prot_P56790 [chloroplast] + 0.00163125 prot_P60129 [chloroplast] + 0.00139477 prot_P61839 [chloroplast] + 0.00161446 prot_P62095 [chloroplast] + 0.00152104 prot_P62100 [chloroplast] + 0.00138054 prot_P62109 [chloroplast] + 0.00172321 prot_P62113 [chloroplast] => O2, oxygen [chloroplast] + 4 H+, proton [thylakoidLumen] + 2 Plastoquinol-9 [chloroplast] | several | 1.10.3.9 | ATTanz_1_CG10040 and ATTanz_1_CG10430 and ATTanz_1_CG10730 and ATTanz_1_CG11040 and ATTanz_1_1G15490 and ATTanz_1_1G42390 and ATTanz_1_1G59910 and ATTanz_1_1G70640 and ATTanz_1_2G14190 and ATTanz_1_2G29960 and ATTanz_1_3G30260 and ATTanz_1_3G46540 and ATTanz_1_4G14150 and AtCg00070 and AtCg00080 and AtCg00220 and AtCg00270 and AtCg00300 and AtCg00550 and AtCg00560 and AtCg00570 and AtCg00580 and AtCg00690 and AtCg00700 | -
photosystem II | 2 H2O, water [chloroplast] + 4 H+, proton [chloroplast] + 4 Photon [chloroplast] + 2 Plastoquinone-9 [chloroplast] + 0.00847227 prot_G00024 [chloroplast] + 0.00585607 prot_G00137 [chloroplast] + 0.00852701 prot_G00232 [chloroplast] + 0.0043989 prot_G00284 [chloroplast] + 0.00411388 prot_G00503 [chloroplast] + 0.00354605 prot_G00579 [chloroplast] + 0.0105973 prot_G00800 [chloroplast] + 0.00334461 prot_G00816 [chloroplast] + 0.00747528 prot_G01199 [chloroplast] + 0.0033811 prot_G01568 [chloroplast] + 0.0118793 prot_G01575 [chloroplast] + 0.0162694 prot_G01576 [chloroplast] + 0.014829 prot_G01779 [chloroplast] + 0.0144323 prot_P56761 [chloroplast] + 0.00342562 prot_P56779 [chloroplast] + 0.00150243 prot_P56781 [chloroplast] + 0.0025454 prot_P56782 [chloroplast] + 0.00239724 prot_P56790 [chloroplast] + 0.00163125 prot_P60129 [chloroplast] + 0.00139477 prot_P61839 [chloroplast] + 0.00161446 prot_P62095 [chloroplast] + 0.00152104 prot_P62100 [chloroplast] + 0.00138054 prot_P62109 [chloroplast] + 0.00172321 prot_P62113 [chloroplast] => O2, oxygen [chloroplast] + 4 H+, proton [thylakoidLumen] + 2 Plastoquinol-9 [chloroplast] | several | 1.10.3.9 | ATTanz_1_CG10110 and ATTanz_1_CG10430 and ATTanz_1_CG10730 and ATTanz_1_CG10940 and ATTanz_1_1G15490 and ATTanz_1_1G42390 and ATTanz_1_1G59910 and ATTanz_1_1G70640 and ATTanz_1_2G14190 and ATTanz_1_2G29960 and ATTanz_1_3G30260 and ATTanz_1_3G46540 and ATTanz_1_4G14150 and AtCg00070 and AtCg00080 and AtCg00220 and AtCg00270 and AtCg00300 and AtCg00550 and AtCg00560 and AtCg00570 and AtCg00580 and AtCg00690 and AtCg00700 | -
photosystem II | 2 H2O, water [chloroplast] + 4 H+, proton [chloroplast] + 4 Photon [chloroplast] + 2 Plastoquinone-9 [chloroplast] + 0.00847227 prot_G00024 [chloroplast] + 0.00585607 prot_G00137 [chloroplast] + 0.00852701 prot_G00232 [chloroplast] + 0.0043989 prot_G00284 [chloroplast] + 0.00411388 prot_G00503 [chloroplast] + 0.00354605 prot_G00579 [chloroplast] + 0.0105973 prot_G00800 [chloroplast] + 0.00334461 prot_G00816 [chloroplast] + 0.00747528 prot_G01199 [chloroplast] + 0.0033811 prot_G01568 [chloroplast] + 0.0162694 prot_G01576 [chloroplast] + 0.0266649 prot_G01619 [chloroplast] + 0.0118793 prot_G01726 [chloroplast] + 0.0144323 prot_P56761 [chloroplast] + 0.00342562 prot_P56779 [chloroplast] + 0.00150243 prot_P56781 [chloroplast] + 0.0025454 prot_P56782 [chloroplast] + 0.00239724 prot_P56790 [chloroplast] + 0.00163125 prot_P60129 [chloroplast] + 0.00139477 prot_P61839 [chloroplast] + 0.00161446 prot_P62095 [chloroplast] + 0.00152104 prot_P62100 [chloroplast] + 0.00138054 prot_P62109 [chloroplast] + 0.00172321 prot_P62113 [chloroplast] => O2, oxygen [chloroplast] + 4 H+, proton [thylakoidLumen] + 2 Plastoquinol-9 [chloroplast] | several | 1.10.3.9 | ATTanz_1_CG10040 and ATTanz_1_CG10500 and ATTanz_1_CG10730 and ATTanz_1_CG10940 and ATTanz_1_1G15490 and ATTanz_1_1G42390 and ATTanz_1_1G59910 and ATTanz_1_1G70640 and ATTanz_1_2G14190 and ATTanz_1_2G29960 and ATTanz_1_3G30260 and ATTanz_1_3G46540 and ATTanz_1_4G14150 and AtCg00070 and AtCg00080 and AtCg00220 and AtCg00270 and AtCg00300 and AtCg00550 and AtCg00560 and AtCg00570 and AtCg00580 and AtCg00690 and AtCg00700 | -
photosystem II | 2 H2O, water [chloroplast] + 4 H+, proton [chloroplast] + 4 Photon [chloroplast] + 2 Plastoquinone-9 [chloroplast] + 0.00847227 prot_G00024 [chloroplast] + 0.00585607 prot_G00137 [chloroplast] + 0.00852701 prot_G00232 [chloroplast] + 0.0043989 prot_G00284 [chloroplast] + 0.00411388 prot_G00503 [chloroplast] + 0.00354605 prot_G00579 [chloroplast] + 0.0105973 prot_G00800 [chloroplast] + 0.00334461 prot_G00816 [chloroplast] + 0.00747528 prot_G01199 [chloroplast] + 0.0033811 prot_G01568 [chloroplast] + 0.0162694 prot_G01576 [chloroplast] + 0.0118793 prot_G01726 [chloroplast] + 0.014829 prot_G01779 [chloroplast] + 0.0144323 prot_P56761 [chloroplast] + 0.00342562 prot_P56779 [chloroplast] + 0.00150243 prot_P56781 [chloroplast] + 0.0025454 prot_P56782 [chloroplast] + 0.00239724 prot_P56790 [chloroplast] + 0.00163125 prot_P60129 [chloroplast] + 0.00139477 prot_P61839 [chloroplast] + 0.00161446 prot_P62095 [chloroplast] + 0.00152104 prot_P62100 [chloroplast] + 0.00138054 prot_P62109 [chloroplast] + 0.00172321 prot_P62113 [chloroplast] => O2, oxygen [chloroplast] + 4 H+, proton [thylakoidLumen] + 2 Plastoquinol-9 [chloroplast] | several | 1.10.3.9 | ATTanz_1_CG10040 and ATTanz_1_CG10430 and ATTanz_1_CG10730 and ATTanz_1_CG10940 and ATTanz_1_1G15490 and ATTanz_1_1G42390 and ATTanz_1_1G59910 and ATTanz_1_1G70640 and ATTanz_1_2G14190 and ATTanz_1_2G29960 and ATTanz_1_3G30260 and ATTanz_1_3G46540 and ATTanz_1_4G14150 and AtCg00070 and AtCg00080 and AtCg00220 and AtCg00270 and AtCg00300 and AtCg00550 and AtCg00560 and AtCg00570 and AtCg00580 and AtCg00690 and AtCg00700 | -
photosystem II | 2 H2O, water [chloroplast] + 4 H+, proton [chloroplast] + 4 Photon [chloroplast] + 2 Plastoquinone-9 [chloroplast] + 0.00847227 prot_G00024 [chloroplast] + 0.00585607 prot_G00137 [chloroplast] + 0.00852701 prot_G00232 [chloroplast] + 0.0043989 prot_G00284 [chloroplast] + 0.00411388 prot_G00503 [chloroplast] + 0.00354605 prot_G00579 [chloroplast] + 0.00334461 prot_G00816 [chloroplast] + 0.00721216 prot_G01079 [chloroplast] + 0.0106338 prot_G01365 [chloroplast] + 0.0033811 prot_G01684 [chloroplast] + 0.0266649 prot_G01696 [chloroplast] + 0.0170967 prot_G01731 [chloroplast] + 0.0118793 prot_G01761 [chloroplast] + 0.0144323 prot_P56761 [chloroplast] + 0.00342562 prot_P56779 [chloroplast] + 0.00150243 prot_P56781 [chloroplast] + 0.0025454 prot_P56782 [chloroplast] + 0.00239724 prot_P56790 [chloroplast] + 0.00163125 prot_P60129 [chloroplast] + 0.00139477 prot_P61839 [chloroplast] + 0.00161446 prot_P62095 [chloroplast] + 0.00152104 prot_P62100 [chloroplast] + 0.00138054 prot_P62109 [chloroplast] + 0.00172321 prot_P62113 [chloroplast] => O2, oxygen [chloroplast] + 4 H+, proton [thylakoidLumen] + 2 Plastoquinol-9 [chloroplast] | several | 1.10.3.9 | ATTanz_1_CG10590 and ATTanz_1_CG11450 and ATTanz_1_CG11570 and ATTanz_1_CG12230 and ATTanz_1_1G15490 and ATTanz_1_1G42390 and ATTanz_1_1G59910 and ATTanz_1_1G70640 and ATTanz_1_2G14190 and ATTanz_1_2G29960 and ATTanz_1_3G30260 and ATTanz_1_4G28350 and ATTanz_1_5G66040 and AtCg00070 and AtCg00080 and AtCg00220 and AtCg00270 and AtCg00300 and AtCg00550 and AtCg00560 and AtCg00570 and AtCg00580 and AtCg00690 and AtCg00700 | -
photosystem II | 2 H2O, water [chloroplast] + 4 H+, proton [chloroplast] + 4 Photon [chloroplast] + 2 Plastoquinone-9 [chloroplast] + 0.00847227 prot_G00024 [chloroplast] + 0.00585607 prot_G00137 [chloroplast] + 0.00852701 prot_G00232 [chloroplast] + 0.0043989 prot_G00284 [chloroplast] + 0.00411388 prot_G00503 [chloroplast] + 0.00354605 prot_G00579 [chloroplast] + 0.00334461 prot_G00816 [chloroplast] + 0.00721216 prot_G01079 [chloroplast] + 0.0106338 prot_G01365 [chloroplast] + 0.0118793 prot_G01575 [chloroplast] + 0.0266649 prot_G01696 [chloroplast] + 0.0170967 prot_G01717 [chloroplast] + 0.0033811 prot_G01722 [chloroplast] + 0.0144323 prot_P56761 [chloroplast] + 0.00342562 prot_P56779 [chloroplast] + 0.00150243 prot_P56781 [chloroplast] + 0.0025454 prot_P56782 [chloroplast] + 0.00239724 prot_P56790 [chloroplast] + 0.00163125 prot_P60129 [chloroplast] + 0.00139477 prot_P61839 [chloroplast] + 0.00161446 prot_P62095 [chloroplast] + 0.00152104 prot_P62100 [chloroplast] + 0.00138054 prot_P62109 [chloroplast] + 0.00172321 prot_P62113 [chloroplast] => O2, oxygen [chloroplast] + 4 H+, proton [thylakoidLumen] + 2 Plastoquinol-9 [chloroplast] | several | 1.10.3.9 | ATTanz_1_CG10110 and ATTanz_1_CG10590 and ATTanz_1_CG11150 and ATTanz_1_CG11460 and ATTanz_1_1G15490 and ATTanz_1_1G42390 and ATTanz_1_1G59910 and ATTanz_1_1G70640 and ATTanz_1_2G14190 and ATTanz_1_2G29960 and ATTanz_1_3G30260 and ATTanz_1_4G28350 and ATTanz_1_5G66040 and AtCg00070 and AtCg00080 and AtCg00220 and AtCg00270 and AtCg00300 and AtCg00550 and AtCg00560 and AtCg00570 and AtCg00580 and AtCg00690 and AtCg00700 | -
photosystem II | 2 H2O, water [chloroplast] + 4 H+, proton [chloroplast] + 4 Photon [chloroplast] + 2 Plastoquinone-9 [chloroplast] + 0.00847227 prot_G00024 [chloroplast] + 0.00585607 prot_G00137 [chloroplast] + 0.00852701 prot_G00232 [chloroplast] + 0.0043989 prot_G00284 [chloroplast] + 0.00411388 prot_G00503 [chloroplast] + 0.00354605 prot_G00579 [chloroplast] + 0.00334461 prot_G00816 [chloroplast] + 0.00721216 prot_G01079 [chloroplast] + 0.0106338 prot_G01365 [chloroplast] + 0.0106965 prot_G01588 [chloroplast] + 0.0033811 prot_G01664 [chloroplast] + 0.0170967 prot_G01673 [chloroplast] + 0.014829 prot_G01779 [chloroplast] + 0.0144323 prot_P56761 [chloroplast] + 0.00342562 prot_P56779 [chloroplast] + 0.00150243 prot_P56781 [chloroplast] + 0.0025454 prot_P56782 [chloroplast] + 0.00239724 prot_P56790 [chloroplast] + 0.00163125 prot_P60129 [chloroplast] + 0.00139477 prot_P61839 [chloroplast] + 0.00161446 prot_P62095 [chloroplast] + 0.00152104 prot_P62100 [chloroplast] + 0.00138054 prot_P62109 [chloroplast] + 0.00172321 prot_P62113 [chloroplast] => O2, oxygen [chloroplast] + 4 H+, proton [thylakoidLumen] + 2 Plastoquinol-9 [chloroplast] | several | 1.10.3.9 | ATTanz_1_CG10360 and ATTanz_1_CG10430 and ATTanz_1_CG11250 and ATTanz_1_CG11260 and ATTanz_1_1G15490 and ATTanz_1_1G42390 and ATTanz_1_1G59910 and ATTanz_1_1G70640 and ATTanz_1_2G14190 and ATTanz_1_2G29960 and ATTanz_1_3G30260 and ATTanz_1_4G28350 and ATTanz_1_5G66040 and AtCg00070 and AtCg00080 and AtCg00220 and AtCg00270 and AtCg00300 and AtCg00550 and AtCg00560 and AtCg00570 and AtCg00580 and AtCg00690 and AtCg00700 | -
photosystem II | 2 H2O, water [chloroplast] + 4 H+, proton [chloroplast] + 4 Photon [chloroplast] + 2 Plastoquinone-9 [chloroplast] + 0.00847227 prot_G00024 [chloroplast] + 0.00585607 prot_G00137 [chloroplast] + 0.00852701 prot_G00232 [chloroplast] + 0.0043989 prot_G00284 [chloroplast] + 0.00411388 prot_G00503 [chloroplast] + 0.00354605 prot_G00579 [chloroplast] + 0.00334461 prot_G00816 [chloroplast] + 0.00721216 prot_G01079 [chloroplast] + 0.0106338 prot_G01365 [chloroplast] + 0.0106965 prot_G01588 [chloroplast] + 0.0033811 prot_G01740 [chloroplast] + 0.0167511 prot_G01767 [chloroplast] + 0.014829 prot_G01779 [chloroplast] + 0.0144323 prot_P56761 [chloroplast] + 0.00342562 prot_P56779 [chloroplast] + 0.00150243 prot_P56781 [chloroplast] + 0.0025454 prot_P56782 [chloroplast] + 0.00239724 prot_P56790 [chloroplast] + 0.00163125 prot_P60129 [chloroplast] + 0.00139477 prot_P61839 [chloroplast] + 0.00161446 prot_P62095 [chloroplast] + 0.00152104 prot_P62100 [chloroplast] + 0.00138054 prot_P62109 [chloroplast] + 0.00172321 prot_P62113 [chloroplast] => O2, oxygen [chloroplast] + 4 H+, proton [thylakoidLumen] + 2 Plastoquinol-9 [chloroplast] | several | 1.10.3.9 | ATTanz_1_CG10360 and ATTanz_1_CG10430 and ATTanz_1_CG11160 and ATTanz_1_CG11350 and ATTanz_1_1G15490 and ATTanz_1_1G42390 and ATTanz_1_1G59910 and ATTanz_1_1G70640 and ATTanz_1_2G14190 and ATTanz_1_2G29960 and ATTanz_1_3G30260 and ATTanz_1_4G28350 and ATTanz_1_5G66040 and AtCg00070 and AtCg00080 and AtCg00220 and AtCg00270 and AtCg00300 and AtCg00550 and AtCg00560 and AtCg00570 and AtCg00580 and AtCg00690 and AtCg00700 | -
photosystem II | 2 H2O, water [chloroplast] + 4 H+, proton [chloroplast] + 4 Photon [chloroplast] + 2 Plastoquinone-9 [chloroplast] + 0.00847227 prot_G00024 [chloroplast] + 0.00585607 prot_G00137 [chloroplast] + 0.00852701 prot_G00232 [chloroplast] + 0.0043989 prot_G00284 [chloroplast] + 0.00411388 prot_G00503 [chloroplast] + 0.00354605 prot_G00579 [chloroplast] + 0.00334461 prot_G00816 [chloroplast] + 0.00721216 prot_G01079 [chloroplast] + 0.0106338 prot_G01365 [chloroplast] + 0.0106965 prot_G01588 [chloroplast] + 0.0170967 prot_G01717 [chloroplast] + 0.0033811 prot_G01765 [chloroplast] + 0.014829 prot_G01779 [chloroplast] + 0.0144323 prot_P56761 [chloroplast] + 0.00342562 prot_P56779 [chloroplast] + 0.00150243 prot_P56781 [chloroplast] + 0.0025454 prot_P56782 [chloroplast] + 0.00239724 prot_P56790 [chloroplast] + 0.00163125 prot_P60129 [chloroplast] + 0.00139477 prot_P61839 [chloroplast] + 0.00161446 prot_P62095 [chloroplast] + 0.00152104 prot_P62100 [chloroplast] + 0.00138054 prot_P62109 [chloroplast] + 0.00172321 prot_P62113 [chloroplast] => O2, oxygen [chloroplast] + 4 H+, proton [thylakoidLumen] + 2 Plastoquinol-9 [chloroplast] | several | 1.10.3.9 | ATTanz_1_CG10360 and ATTanz_1_CG10430 and ATTanz_1_CG11150 and ATTanz_1_CG11360 and ATTanz_1_1G15490 and ATTanz_1_1G42390 and ATTanz_1_1G59910 and ATTanz_1_1G70640 and ATTanz_1_2G14190 and ATTanz_1_2G29960 and ATTanz_1_3G30260 and ATTanz_1_4G28350 and ATTanz_1_5G66040 and AtCg00070 and AtCg00080 and AtCg00220 and AtCg00270 and AtCg00300 and AtCg00550 and AtCg00560 and AtCg00570 and AtCg00580 and AtCg00690 and AtCg00700 | -
photosystem II | 2 H2O, water [chloroplast] + 4 H+, proton [chloroplast] + 4 Photon [chloroplast] + 2 Plastoquinone-9 [chloroplast] + 0.00847227 prot_G00024 [chloroplast] + 0.00585607 prot_G00137 [chloroplast] + 0.00852701 prot_G00232 [chloroplast] + 0.0043989 prot_G00284 [chloroplast] + 0.00411388 prot_G00503 [chloroplast] + 0.00354605 prot_G00579 [chloroplast] + 0.00334461 prot_G00816 [chloroplast] + 0.00721216 prot_G01079 [chloroplast] + 0.0106338 prot_G01365 [chloroplast] + 0.0118793 prot_G01589 [chloroplast] + 0.0170967 prot_G01673 [chloroplast] + 0.0266649 prot_G01696 [chloroplast] + 0.0033811 prot_G01740 [chloroplast] + 0.0144323 prot_P56761 [chloroplast] + 0.00342562 prot_P56779 [chloroplast] + 0.00150243 prot_P56781 [chloroplast] + 0.0025454 prot_P56782 [chloroplast] + 0.00239724 prot_P56790 [chloroplast] + 0.00163125 prot_P60129 [chloroplast] + 0.00139477 prot_P61839 [chloroplast] + 0.00161446 prot_P62095 [chloroplast] + 0.00152104 prot_P62100 [chloroplast] + 0.00138054 prot_P62109 [chloroplast] + 0.00172321 prot_P62113 [chloroplast] => O2, oxygen [chloroplast] + 4 H+, proton [thylakoidLumen] + 2 Plastoquinol-9 [chloroplast] | several | 1.10.3.9 | ATTanz_1_CG10300 and ATTanz_1_CG10590 and ATTanz_1_CG11160 and ATTanz_1_CG11250 and ATTanz_1_1G15490 and ATTanz_1_1G42390 and ATTanz_1_1G59910 and ATTanz_1_1G70640 and ATTanz_1_2G14190 and ATTanz_1_2G29960 and ATTanz_1_3G30260 and ATTanz_1_4G28350 and ATTanz_1_5G66040 and AtCg00070 and AtCg00080 and AtCg00220 and AtCg00270 and AtCg00300 and AtCg00550 and AtCg00560 and AtCg00570 and AtCg00580 and AtCg00690 and AtCg00700 | -
photosystem II | 2 H2O, water [chloroplast] + 4 H+, proton [chloroplast] + 4 Photon [chloroplast] + 2 Plastoquinone-9 [chloroplast] + 0.00847227 prot_G00024 [chloroplast] + 0.00585607 prot_G00137 [chloroplast] + 0.00852701 prot_G00232 [chloroplast] + 0.0043989 prot_G00284 [chloroplast] + 0.00411388 prot_G00503 [chloroplast] + 0.00354605 prot_G00579 [chloroplast] + 0.00334461 prot_G00816 [chloroplast] + 0.00721216 prot_G01079 [chloroplast] + 0.0106338 prot_G01365 [chloroplast] + 0.0118793 prot_G01589 [chloroplast] + 0.0033811 prot_G01664 [chloroplast] + 0.0266649 prot_G01696 [chloroplast] + 0.0170967 prot_G01717 [chloroplast] + 0.0144323 prot_P56761 [chloroplast] + 0.00342562 prot_P56779 [chloroplast] + 0.00150243 prot_P56781 [chloroplast] + 0.0025454 prot_P56782 [chloroplast] + 0.00239724 prot_P56790 [chloroplast] + 0.00163125 prot_P60129 [chloroplast] + 0.00139477 prot_P61839 [chloroplast] + 0.00161446 prot_P62095 [chloroplast] + 0.00152104 prot_P62100 [chloroplast] + 0.00138054 prot_P62109 [chloroplast] + 0.00172321 prot_P62113 [chloroplast] => O2, oxygen [chloroplast] + 4 H+, proton [thylakoidLumen] + 2 Plastoquinol-9 [chloroplast] | several | 1.10.3.9 | ATTanz_1_CG10300 and ATTanz_1_CG10590 and ATTanz_1_CG11150 and ATTanz_1_CG11260 and ATTanz_1_1G15490 and ATTanz_1_1G42390 and ATTanz_1_1G59910 and ATTanz_1_1G70640 and ATTanz_1_2G14190 and ATTanz_1_2G29960 and ATTanz_1_3G30260 and ATTanz_1_4G28350 and ATTanz_1_5G66040 and AtCg00070 and AtCg00080 and AtCg00220 and AtCg00270 and AtCg00300 and AtCg00550 and AtCg00560 and AtCg00570 and AtCg00580 and AtCg00690 and AtCg00700 | -
photosystem II | 2 H2O, water [chloroplast] + 4 H+, proton [chloroplast] + 4 Photon [chloroplast] + 2 Plastoquinone-9 [chloroplast] + 0.00847227 prot_G00024 [chloroplast] + 0.00585607 prot_G00137 [chloroplast] + 0.00852701 prot_G00232 [chloroplast] + 0.0043989 prot_G00284 [chloroplast] + 0.00411388 prot_G00503 [chloroplast] + 0.00354605 prot_G00579 [chloroplast] + 0.00334461 prot_G00816 [chloroplast] + 0.00721216 prot_G01079 [chloroplast] + 0.0106338 prot_G01365 [chloroplast] + 0.0118793 prot_G01589 [chloroplast] + 0.0266649 prot_G01619 [chloroplast] + 0.0170967 prot_G01639 [chloroplast] + 0.0033811 prot_G01684 [chloroplast] + 0.0144323 prot_P56761 [chloroplast] + 0.00342562 prot_P56779 [chloroplast] + 0.00150243 prot_P56781 [chloroplast] + 0.0025454 prot_P56782 [chloroplast] + 0.00239724 prot_P56790 [chloroplast] + 0.00163125 prot_P60129 [chloroplast] + 0.00139477 prot_P61839 [chloroplast] + 0.00161446 prot_P62095 [chloroplast] + 0.00152104 prot_P62100 [chloroplast] + 0.00138054 prot_P62109 [chloroplast] + 0.00172321 prot_P62113 [chloroplast] => O2, oxygen [chloroplast] + 4 H+, proton [thylakoidLumen] + 2 Plastoquinol-9 [chloroplast] | several | 1.10.3.9 | ATTanz_1_CG10300 and ATTanz_1_CG10500 and ATTanz_1_CG10930 and ATTanz_1_CG11570 and ATTanz_1_1G15490 and ATTanz_1_1G42390 and ATTanz_1_1G59910 and ATTanz_1_1G70640 and ATTanz_1_2G14190 and ATTanz_1_2G29960 and ATTanz_1_3G30260 and ATTanz_1_4G28350 and ATTanz_1_5G66040 and AtCg00070 and AtCg00080 and AtCg00220 and AtCg00270 and AtCg00300 and AtCg00550 and AtCg00560 and AtCg00570 and AtCg00580 and AtCg00690 and AtCg00700 | -
photosystem II | 2 H2O, water [chloroplast] + 4 H+, proton [chloroplast] + 4 Photon [chloroplast] + 2 Plastoquinone-9 [chloroplast] + 0.00847227 prot_G00024 [chloroplast] + 0.00585607 prot_G00137 [chloroplast] + 0.00852701 prot_G00232 [chloroplast] + 0.0043989 prot_G00284 [chloroplast] + 0.00411388 prot_G00503 [chloroplast] + 0.00354605 prot_G00579 [chloroplast] + 0.00334461 prot_G00816 [chloroplast] + 0.00721216 prot_G01079 [chloroplast] + 0.0106338 prot_G01365 [chloroplast] + 0.0266649 prot_G01619 [chloroplast] + 0.0033811 prot_G01664 [chloroplast] + 0.0118793 prot_G01706 [chloroplast] + 0.0167511 prot_G01767 [chloroplast] + 0.0144323 prot_P56761 [chloroplast] + 0.00342562 prot_P56779 [chloroplast] + 0.00150243 prot_P56781 [chloroplast] + 0.0025454 prot_P56782 [chloroplast] + 0.00239724 prot_P56790 [chloroplast] + 0.00163125 prot_P60129 [chloroplast] + 0.00139477 prot_P61839 [chloroplast] + 0.00161446 prot_P62095 [chloroplast] + 0.00152104 prot_P62100 [chloroplast] + 0.00138054 prot_P62109 [chloroplast] + 0.00172321 prot_P62113 [chloroplast] => O2, oxygen [chloroplast] + 4 H+, proton [thylakoidLumen] + 2 Plastoquinol-9 [chloroplast] | several | 1.10.3.9 | ATTanz_1_CG10190 and ATTanz_1_CG10500 and ATTanz_1_CG11260 and ATTanz_1_CG11350 and ATTanz_1_1G15490 and ATTanz_1_1G42390 and ATTanz_1_1G59910 and ATTanz_1_1G70640 and ATTanz_1_2G14190 and ATTanz_1_2G29960 and ATTanz_1_3G30260 and ATTanz_1_4G28350 and ATTanz_1_5G66040 and AtCg00070 and AtCg00080 and AtCg00220 and AtCg00270 and AtCg00300 and AtCg00550 and AtCg00560 and AtCg00570 and AtCg00580 and AtCg00690 and AtCg00700 | -
photosystem II | 2 H2O, water [chloroplast] + 4 H+, proton [chloroplast] + 4 Photon [chloroplast] + 2 Plastoquinone-9 [chloroplast] + 0.00847227 prot_G00024 [chloroplast] + 0.00585607 prot_G00137 [chloroplast] + 0.00852701 prot_G00232 [chloroplast] + 0.0043989 prot_G00284 [chloroplast] + 0.00411388 prot_G00503 [chloroplast] + 0.00354605 prot_G00579 [chloroplast] + 0.00334461 prot_G00816 [chloroplast] + 0.00721216 prot_G01079 [chloroplast] + 0.0106338 prot_G01365 [chloroplast] + 0.0266649 prot_G01619 [chloroplast] + 0.0170967 prot_G01673 [chloroplast] + 0.0118793 prot_G01706 [chloroplast] + 0.0033811 prot_G01765 [chloroplast] + 0.0144323 prot_P56761 [chloroplast] + 0.00342562 prot_P56779 [chloroplast] + 0.00150243 prot_P56781 [chloroplast] + 0.0025454 prot_P56782 [chloroplast] + 0.00239724 prot_P56790 [chloroplast] + 0.00163125 prot_P60129 [chloroplast] + 0.00139477 prot_P61839 [chloroplast] + 0.00161446 prot_P62095 [chloroplast] + 0.00152104 prot_P62100 [chloroplast] + 0.00138054 prot_P62109 [chloroplast] + 0.00172321 prot_P62113 [chloroplast] => O2, oxygen [chloroplast] + 4 H+, proton [thylakoidLumen] + 2 Plastoquinol-9 [chloroplast] | several | 1.10.3.9 | ATTanz_1_CG10190 and ATTanz_1_CG10500 and ATTanz_1_CG11250 and ATTanz_1_CG11360 and ATTanz_1_1G15490 and ATTanz_1_1G42390 and ATTanz_1_1G59910 and ATTanz_1_1G70640 and ATTanz_1_2G14190 and ATTanz_1_2G29960 and ATTanz_1_3G30260 and ATTanz_1_4G28350 and ATTanz_1_5G66040 and AtCg00070 and AtCg00080 and AtCg00220 and AtCg00270 and AtCg00300 and AtCg00550 and AtCg00560 and AtCg00570 and AtCg00580 and AtCg00690 and AtCg00700 | -
photosystem II | 2 H2O, water [chloroplast] + 4 H+, proton [chloroplast] + 4 Photon [chloroplast] + 2 Plastoquinone-9 [chloroplast] + 0.00847227 prot_G00024 [chloroplast] + 0.00585607 prot_G00137 [chloroplast] + 0.00852701 prot_G00232 [chloroplast] + 0.0043989 prot_G00284 [chloroplast] + 0.00411388 prot_G00503 [chloroplast] + 0.00354605 prot_G00579 [chloroplast] + 0.00334461 prot_G00816 [chloroplast] + 0.00721216 prot_G01079 [chloroplast] + 0.0106338 prot_G01365 [chloroplast] + 0.0033811 prot_G01664 [chloroplast] + 0.0170967 prot_G01731 [chloroplast] + 0.0118793 prot_G01761 [chloroplast] + 0.014829 prot_G01779 [chloroplast] + 0.0144323 prot_P56761 [chloroplast] + 0.00342562 prot_P56779 [chloroplast] + 0.00150243 prot_P56781 [chloroplast] + 0.0025454 prot_P56782 [chloroplast] + 0.00239724 prot_P56790 [chloroplast] + 0.00163125 prot_P60129 [chloroplast] + 0.00139477 prot_P61839 [chloroplast] + 0.00161446 prot_P62095 [chloroplast] + 0.00152104 prot_P62100 [chloroplast] + 0.00138054 prot_P62109 [chloroplast] + 0.00172321 prot_P62113 [chloroplast] => O2, oxygen [chloroplast] + 4 H+, proton [thylakoidLumen] + 2 Plastoquinol-9 [chloroplast] | several | 1.10.3.9 | ATTanz_1_CG10430 and ATTanz_1_CG11260 and ATTanz_1_CG11450 and ATTanz_1_CG12230 and ATTanz_1_1G15490 and ATTanz_1_1G42390 and ATTanz_1_1G59910 and ATTanz_1_1G70640 and ATTanz_1_2G14190 and ATTanz_1_2G29960 and ATTanz_1_3G30260 and ATTanz_1_4G28350 and ATTanz_1_5G66040 and AtCg00070 and AtCg00080 and AtCg00220 and AtCg00270 and AtCg00300 and AtCg00550 and AtCg00560 and AtCg00570 and AtCg00580 and AtCg00690 and AtCg00700 | -
photosystem II | 2 H2O, water [chloroplast] + 4 H+, proton [chloroplast] + 4 Photon [chloroplast] + 2 Plastoquinone-9 [chloroplast] + 0.00847227 prot_G00024 [chloroplast] + 0.00585607 prot_G00137 [chloroplast] + 0.00852701 prot_G00232 [chloroplast] + 0.0043989 prot_G00284 [chloroplast] + 0.00411388 prot_G00503 [chloroplast] + 0.00354605 prot_G00579 [chloroplast] + 0.00334461 prot_G00816 [chloroplast] + 0.00721216 prot_G01079 [chloroplast] + 0.0106338 prot_G01365 [chloroplast] + 0.0266649 prot_G01619 [chloroplast] + 0.0118793 prot_G01706 [chloroplast] + 0.0170967 prot_G01731 [chloroplast] + 0.0033811 prot_G01740 [chloroplast] + 0.0144323 prot_P56761 [chloroplast] + 0.00342562 prot_P56779 [chloroplast] + 0.00150243 prot_P56781 [chloroplast] + 0.0025454 prot_P56782 [chloroplast] + 0.00239724 prot_P56790 [chloroplast] + 0.00163125 prot_P60129 [chloroplast] + 0.00139477 prot_P61839 [chloroplast] + 0.00161446 prot_P62095 [chloroplast] + 0.00152104 prot_P62100 [chloroplast] + 0.00138054 prot_P62109 [chloroplast] + 0.00172321 prot_P62113 [chloroplast] => O2, oxygen [chloroplast] + 4 H+, proton [thylakoidLumen] + 2 Plastoquinol-9 [chloroplast] | several | 1.10.3.9 | ATTanz_1_CG10190 and ATTanz_1_CG10500 and ATTanz_1_CG11160 and ATTanz_1_CG11450 and ATTanz_1_1G15490 and ATTanz_1_1G42390 and ATTanz_1_1G59910 and ATTanz_1_1G70640 and ATTanz_1_2G14190 and ATTanz_1_2G29960 and ATTanz_1_3G30260 and ATTanz_1_4G28350 and ATTanz_1_5G66040 and AtCg00070 and AtCg00080 and AtCg00220 and AtCg00270 and AtCg00300 and AtCg00550 and AtCg00560 and AtCg00570 and AtCg00580 and AtCg00690 and AtCg00700 | -

Subsystem: Lightreactions